Lactobacillus casei UW4 (Tjmoutinho/Lactobacillus): Naphthalene degradation
Organism: Lacticaseibacillus casei UW4
7 reactions and 3 genes.
The model file names no subsystems; reactions are grouped by the subsystem or pathway that their identifiers have in BiGG, VMH, KEGG or MetaCyc, so a group may be only a fragment of its pathway.

1. rxn04723, EC 1.2.1.-
   H2O + NAD + 3-Methylsalicylaldehyde <-> NADH + 2 H+ + 3-Methylsalicylate  (cytosol)
   Genes: 1051661_._4_._peg_._2397

2. (2-naphthyl)methanol:NAD+ oxidoreductase, EC 1.1.1.1
   NAD + (2-Naphthyl)methanol <-> NADH + H+ + 2-Naphthaldehyde  (cytosol)
   Genes: 1051661_._4_._peg_._709 or 1051661_._4_._peg_._821

3. rxn04737, EC 1.2.1.-
   H2O + NAD + 2-Naphthaldehyde <-> NADH + 2 H+ + 2-Naphthoic acid  (cytosol)
   Genes: 1051661_._4_._peg_._2397

4. salicylaldehyde:NAD+ oxidoreductase, EC 1.2.1.-, 1.2.1.65
   H2O + NAD + Salicylaldehyde <-> NADH + 2 H+ + SALC  (cytosol)
   Genes: 1051661_._4_._peg_._2397

5. 1-hydroxymethylnaphthalene:NAD+ oxidoreductase, EC 1.1.1.1
   NAD + 1-Naphthalenemethanol <-> NADH + H+ + 1-Naphthaldehyde  (cytosol)
   Genes: 1051661_._4_._peg_._709 or 1051661_._4_._peg_._821

6. rxn04727, EC 1.2.1.-
   H2O + NAD + 1-Naphthaldehyde <-> NADH + 2 H+ + 1-Naphthoic acid  (cytosol)
   Genes: 1051661_._4_._peg_._2397

7. rxn04744, EC 1.2.1.-
   H2O + NAD + 4-Hydroxymethylsalicylaldehyde <-> NADH + 2 H+ + 4-Hydroxymethylsalicylate  (cytosol)
   Genes: 1051661_._4_._peg_._2397

Genes: 1051661_._4_._peg_._2397, 1051661_._4_._peg_._709, 1051661_._4_._peg_._821